# Cardiolipin Biosynthesis CL(20:5(5Z,8Z,11Z,14Z,17Z)/20:5(5Z,8Z,11Z,14Z,17Z)/20:2(11Z,14Z)/18:0) (SMP0252168)

Organism: Homo sapiens
Category: Metabolite Pathway / Metabolic

## Reactions among these elements
1. Dihydroxyacetone phosphate + NADH => Glycerol 3-phosphate + NAD; enzyme: Glycerol-3-phosphate dehydrogenase [NAD(+)], cytoplasmic (GPD1)
2. CDP-DG(20:5(5Z,8Z,11Z,14Z,17Z)/20:5(5Z,8Z,11Z,14Z,17Z)) + Glycerol 3-phosphate => PGP(20:5(5Z,8Z,11Z,14Z,17Z)/20:5(5Z,8Z,11Z,14Z,17Z)) + Cytidine monophosphate; enzyme: CDP-diacylglycerol--glycerol-3-phosphate 3-phosphatidyltransferase, mitochondrial
3. Eicosapentaenoyl-CoA + Glycerol 3-phosphate => Coenzyme A + LysoPA(20:5(5Z,8Z,11Z,14Z,17Z)/0:0); enzyme: Glycerol-3-phosphate acyltransferase (GPAM)
4. LysoPA(20:5(5Z,8Z,11Z,14Z,17Z)/0:0) + Eicosapentaenoyl-CoA => Coenzyme A + PA(20:5(5Z,8Z,11Z,14Z,17Z)/20:5(5Z,8Z,11Z,14Z,17Z)); enzyme: 1-Acyl-sn-glycerol-3-phosphate acyltransferase epsilon

## Proteins
Glycerol-3-phosphate dehydrogenase [NAD(+)], cytoplasmic (GPD1, P21695); 1-Acyl-sn-glycerol-3-phosphate acyltransferase epsilon (AGPAT5, Q9NUQ2); Phosphatidate cytidylyltransferase 2 (CDS2, O95674); CDP-diacylglycerol--glycerol-3-phosphate 3-phosphatidyltransferase, mitochondrial (PGS1, Q32NB8); Phosphatidylglycerophosphatase and protein-tyrosine phosphatase 1 (PTPMT1, Q8WUK0); Cardiolipin synthase (CRLS1, Q9UJA2); Glycerol-3-phosphate acyltransferase

## Genes in the diagram
GPAM

## Metabolites
CDP-DG(20:5(5Z,8Z,11Z,14Z,17Z)/20:5(5Z,8Z,11Z,14Z,17Z)); Coenzyme A; Cytidine monophosphate; Cytidine triphosphate; Dihydroxyacetone phosphate; Eicosapentaenoyl-CoA; Glycerol 3-phosphate; Hydrogen Ion; LysoPA(20:5(5Z,8Z,11Z,14Z,17Z)/0:0); NAD; NADH; PA(20:5(5Z,8Z,11Z,14Z,17Z)/20:5(5Z,8Z,11Z,14Z,17Z)); PG(16:0/16:0); PGP(20:5(5Z,8Z,11Z,14Z,17Z)/20:5(5Z,8Z,11Z,14Z,17Z)); Phosphate; Pyrophosphate; Water

## Summary
Cardiolipin (CL) is an important component of the inner mitochondrial membrane where it constitutes about 20% of the total lipid composition. It is essential for the optimal function of numerous enzymes that are involved in mitochondrial energy metabolism (Wikipedia). Cardiolipin biosynthesis occurs mainly in the mitochondria, but there also exists an alternative synthesis route for CDP-diacylglycerol that takes place in the endoplasmic reticulum. This second route may supplement this pathway. All membrane-localized enzymes are coloured dark green in the image. First, dihydroxyacetone phosphate (or glycerone phosphate) from glycolysis is used by the cytosolic enzyme glycerol-3-phosphate dehydrogenase [NAD(+)] to synthesize sn-glycerol 3-phosphate. Second, the mitochondrial outer membrane enzyme glycerol-3-phosphate acyltransferase esterifies an acyl-group to the sn-1 position of sn-glycerol 3-phosphate to form 1-acyl-sn-glycerol 3-phosphate (lysophosphatidic acid or LPA). Third, the enzyme 1-acyl-sn-glycerol-3-phosphate acyltransferase converts LPA into phosphatidic acid (PA or 1,2-diacyl-sn-glycerol 3-phosphate) by esterifying an acyl-group to the sn-2 position of the glycerol backbone. PA is then transferred to the inner mitochondrial membrane to continue cardiolipin synthesis. Fourth, magnesium-dependent phosphatidate cytidylyltransferase catalyzes the conversion of PA into CDP-diacylglycerol. Fifth, CDP-diacylglycerol--glycerol-3-phosphate 3-phosphatidyltransferase synthesizes phosphatidylglycerophosphate (PGP). Sixth, phosphatidylglycerophosphatase and protein-tyrosine phosphatase dephosphorylates PGP to form phosphatidylglycerol (PG). Last, cardiolipin synthase catalyzes the synthesis of cardiolipin by transferring a phosphatidyl group from a second CDP-diacylglycerol to PG. It requires a divalent metal cation cofactor.

## References
PMID 16678169, PMID 21173190, PMID 22409430, PMID 16460752, PMID 24549054, PMID 7772607, PMID 14702039, PMID 17974005